One subsystem of GCA_013304445.1 (dienerlab/2026_strain_course), a genome-scale metabolic model of an organism or community that the file does not name: 45 reactions and 8 genes.

reaction | equation | compartment | EC | gene rule | PMID
Galactosylglycerol galactohydrolase | H2O + Galactosylglycerol → Glycerol + Galactose | cytosol | 3.2.1.22 | JAAITA010000009_1_29 or JAAITA010000009_1_45 or JAAITA010000009_1_47 | -
3-O-alpha-D-Galactosyl-1D-myo-inositol galactohydrolase | H2O + Galactinol → Galactose + L-Inositol | cytosol | 3.2.1.22 | JAAITA010000009_1_29 or JAAITA010000009_1_45 or JAAITA010000009_1_47 | -
Epimelibiose galactohydrolase | H2O + Epimelibiose → Galactose + D-Mannose | cytosol | 3.2.1.22 | JAAITA010000009_1_29 or JAAITA010000009_1_45 or JAAITA010000009_1_47 | -
glycosyl hydrolase family 35 protein | H2O + Lactose-6-phosphate → Phosphate + LACT | cytosol | 3.2.1.23 | JAAITA010000003_1_59 or JAAITA010000006_1_51 or JAAITA010000017_1_1 or JAAITA010000017_1_2 or JAAITA010000026_1_31 | -
Lactose galactohydrolase | H2O + LACT → D-Glucose + Galactose | cytosol | 3.2.1.108 | JAAITA010000006_1_51 or JAAITA010000017_1_1 or JAAITA010000017_1_2 or JAAITA010000026_1_31 | -
Lactose galactohydrolase | H2O + LACT → Galactose + ALPHA-D-GLUCOSE | cytosol | 3.2.1.108 | JAAITA010000006_1_51 or JAAITA010000017_1_1 or JAAITA010000017_1_2 or JAAITA010000026_1_31 | -
Melibiitol galactohydrolase | H2O + Melibiitol → Sorbitol + Galactose | cytosol | 3.2.1.22 | JAAITA010000009_1_29 or JAAITA010000009_1_45 or JAAITA010000009_1_47 | -
D-Galactosyl-D-galactosyl-D-glucosyl-N-acylsphingosine | H2O + D-Galactosyl-D-galactosyl-D-glucosyl-N-acylsphingosine → Galactose + LacCer | cytosol | 3.2.1.22 | JAAITA010000009_1_29 or JAAITA010000009_1_45 or JAAITA010000009_1_47 | -
beta-D-Galactosyl-1,4-beta-D-glucosylceramide galactohydrolase | H2O + LacCer → beta D-Galactose + Glucocerebroside | cytosol | 3.2.1.23 | JAAITA010000003_1_59 or JAAITA010000006_1_51 or JAAITA010000017_1_1 or JAAITA010000017_1_2 or JAAITA010000026_1_31 | -
beta-D-Galactosyl-1,4-beta-D-glucosylceramide galactohydrolase | H2O + LacCer → Galactose + Glucocerebroside | cytosol | 3.2.1.23 | JAAITA010000003_1_59 or JAAITA010000006_1_51 or JAAITA010000017_1_1 or JAAITA010000017_1_2 or JAAITA010000026_1_31 | -
R06099 | H2O + LacCer → Glucocerebroside + alpha-D-Galactose | cytosol | 3.2.1.23 | JAAITA010000003_1_59 or JAAITA010000006_1_51 or JAAITA010000017_1_1 or JAAITA010000017_1_2 or JAAITA010000026_1_31 | -
a-galactosidase (stachyose) | H2O + Stachyose → Galactose + Melitose | cytosol | 3.2.1.22 | JAAITA010000009_1_29 or JAAITA010000009_1_45 or JAAITA010000009_1_47 | -
Raffinose galactohydrolase | H2O + Melitose → Sucrose + Galactose | cytosol | 3.2.1.22 | JAAITA010000009_1_29 or JAAITA010000009_1_45 or JAAITA010000009_1_47 | -
Raffinose galactohydrolase | H2O + Melitose → Sucrose + beta D-Galactose | cytosol | 3.2.1.22 | JAAITA010000009_1_29 or JAAITA010000009_1_45 or JAAITA010000009_1_47 | -
Raffinose galactohydrolase | H2O + Melitose → Sucrose + alpha-D-Galactose | cytosol | 3.2.1.22 | JAAITA010000009_1_29 or JAAITA010000009_1_45 or JAAITA010000009_1_47 | -
alpha-galactosidase, putative / melibiase, putative / alpha-D-galactoside galactohydrolase, putative | H2O + Digalactosylceramide ⇌ Galactose + Cerebroside | cytosol | 3.2.1.22 | JAAITA010000009_1_29 or JAAITA010000009_1_45 or JAAITA010000009_1_47 | -
alpha-galactosidase, putative / melibiase, putative / alpha-D-galactoside galactohydrolase, putative | H2O + DGDG ⇌ Galactose + MGDG | cytosol | 3.2.1.22 | JAAITA010000009_1_29 or JAAITA010000009_1_45 or JAAITA010000009_1_47 | -
glycosyl hydrolase family 35 protein | H2O + GM1 ⇌ Galactose + GM2 | cytosol | 3.2.1.23 | JAAITA010000003_1_59 or JAAITA010000006_1_51 or JAAITA010000017_1_1 or JAAITA010000017_1_2 or JAAITA010000026_1_31 | -
3-Ketolactose galactohydrolase | H2O + 3-Ketolactose → beta-D-Glucose + 3-Keto-beta-D-galactose | cytosol | 3.2.1.23 | JAAITA010000003_1_59 or JAAITA010000006_1_51 or JAAITA010000017_1_1 or JAAITA010000017_1_2 or JAAITA010000026_1_31 | -
Gal-beta1->3GalNAc-beta1->4Gal-beta1->4Glc-beta1->1'Cer galactohydrolase | H2O + GA1 → Galactose + GA2 | cytosol | 3.2.1.23 | JAAITA010000003_1_59 or JAAITA010000006_1_51 or JAAITA010000017_1_1 or JAAITA010000017_1_2 or JAAITA010000026_1_31 | -
rxn03838 | H2O + Manninotriose → Galactose + Melibiose | cytosol | 3.2.1.22 | JAAITA010000009_1_29 or JAAITA010000009_1_45 or JAAITA010000009_1_47 | -
melibiose galactohydrolase | H2O + Melibiose → D-Glucose + Galactose | cytosol | 3.2.1.22 | JAAITA010000009_1_29 or JAAITA010000009_1_45 or JAAITA010000009_1_47 | -
alpha-D-galactosidase | H2O + Melibiose → beta-D-Glucose + alpha-D-Galactose | cytosol | 3.2.1.22 | JAAITA010000009_1_29 or JAAITA010000009_1_45 or JAAITA010000009_1_47 | -
melibiose galactohydrolase | H2O + Melibiose → ALPHA-D-GLUCOSE + alpha-D-Galactose | cytosol | 3.2.1.22 | JAAITA010000009_1_29 or JAAITA010000009_1_45 or JAAITA010000009_1_47 | -
Digalactosylceramide galactohydrolase | H2O + Digalactosylceramide → Galactose + Cerebroside | cytosol | 3.2.1.22 | JAAITA010000009_1_29 or JAAITA010000009_1_45 or JAAITA010000009_1_47 | -
Digalactosyl-diacylglycerol galactohydrolase | H2O + DGDG → Galactose + MGDG | cytosol | 3.2.1.22 | JAAITA010000009_1_29 or JAAITA010000009_1_45 or JAAITA010000009_1_47 | -
D-Galactosyl-N-acetyl-D-galactosaminyl-(N-acetylneuraminyl)-D- galactosyl-D-glucosylceramide galactohydrolase | H2O + GM1 → Galactose + GM2 | cytosol | 3.2.1.23 | JAAITA010000003_1_59 or JAAITA010000006_1_51 or JAAITA010000017_1_1 or JAAITA010000017_1_2 or JAAITA010000026_1_31 | -
Galactosylglycerol galactohydrolase | H2O + Galactosylglycerol → Glycerol + beta D-Galactose | cytosol | 3.2.1.22 | JAAITA010000009_1_29 or JAAITA010000009_1_45 or JAAITA010000009_1_47 | -
Galactosylglycerol galactohydrolase | H2O + Galactosylglycerol → Glycerol + alpha-D-Galactose | cytosol | 3.2.1.22 | JAAITA010000009_1_29 or JAAITA010000009_1_45 or JAAITA010000009_1_47 | -
1-alpha-D-Galactosyl-myo-inositol galactohydrolase | H2O + Galactinol → L-Inositol + beta D-Galactose | cytosol | 3.2.1.22 | JAAITA010000009_1_29 or JAAITA010000009_1_45 or JAAITA010000009_1_47 | -
1-alpha-D-Galactosyl-myo-inositol galactohydrolase | H2O + Galactinol → L-Inositol + alpha-D-Galactose | cytosol | 3.2.1.22 | JAAITA010000009_1_29 or JAAITA010000009_1_45 or JAAITA010000009_1_47 | -
Epimelibiose galactohydrolase | H2O + Epimelibiose → alpha-D-Galactose + ALPHA-D-MANNOSE | cytosol | 3.2.1.22 | JAAITA010000009_1_29 or JAAITA010000009_1_45 or JAAITA010000009_1_47 | -
Melibiitol galactohydrolase | H2O + Melibiitol → Sorbitol + beta D-Galactose | cytosol | 3.2.1.22 | JAAITA010000009_1_29 or JAAITA010000009_1_45 or JAAITA010000009_1_47 | -
Melibiitol galactohydrolase | H2O + Melibiitol → Sorbitol + alpha-D-Galactose | cytosol | 3.2.1.22 | JAAITA010000009_1_29 or JAAITA010000009_1_45 or JAAITA010000009_1_47 | -
R03634 | H2O + Stachyose → Melitose + beta D-Galactose | cytosol | 3.2.1.22 | JAAITA010000009_1_29 or JAAITA010000009_1_45 or JAAITA010000009_1_47 | -
R03634 | H2O + Stachyose → Melitose + alpha-D-Galactose | cytosol | 3.2.1.22 | JAAITA010000009_1_29 or JAAITA010000009_1_45 or JAAITA010000009_1_47 | -
Digalactosylceramide galactohydrolase | H2O + Digalactosylceramide → beta D-Galactose + Cerebroside | cytosol | 3.2.1.22 | JAAITA010000009_1_29 or JAAITA010000009_1_45 or JAAITA010000009_1_47 | -
Digalactosylceramide galactohydrolase | H2O + Digalactosylceramide → Cerebroside + alpha-D-Galactose | cytosol | 3.2.1.22 | JAAITA010000009_1_29 or JAAITA010000009_1_45 or JAAITA010000009_1_47 | -
Digalactosyl-diacylglycerol galactohydrolase | H2O + 2,3-Di-O-acyl-1-O-(6-O-alpha-D-galactosyl-beta-D-galactosyl)-D- glycerol → beta D-Galactose + MGDG | cytosol | 3.2.1.22 | JAAITA010000009_1_29 or JAAITA010000009_1_45 or JAAITA010000009_1_47 | -
Digalactosyl-diacylglycerol galactohydrolase | H2O + 2,3-Di-O-acyl-1-O-(6-O-alpha-D-galactosyl-beta-D-galactosyl)-D- glycerol → MGDG + alpha-D-Galactose | cytosol | 3.2.1.22 | JAAITA010000009_1_29 or JAAITA010000009_1_45 or JAAITA010000009_1_47 | -
D-Galactosyl-N-acetyl-D-galactosaminyl-(N-acetylneuraminyl)-D- galactosyl-D-glucosylceramide galactohydrolase | H2O + GM1 → beta D-Galactose + GM2 | cytosol | 3.2.1.23 | JAAITA010000003_1_59 or JAAITA010000006_1_51 or JAAITA010000017_1_1 or JAAITA010000017_1_2 or JAAITA010000026_1_31 | -
D-Galactosyl-N-acetyl-D-galactosaminyl-(N-acetylneuraminyl)-D- galactosyl-D-glucosylceramide galactohydrolase | H2O + GM1 → GM2 + alpha-D-Galactose | cytosol | 3.2.1.23 | JAAITA010000003_1_59 or JAAITA010000006_1_51 or JAAITA010000017_1_1 or JAAITA010000017_1_2 or JAAITA010000026_1_31 | -
Gal-beta1->3GalNAc-beta1->4Gal-beta1->4Glc-beta1->1'Cer galactohydrolase | H2O + GA1 → beta D-Galactose + GA2 | cytosol | 3.2.1.23 | JAAITA010000003_1_59 or JAAITA010000006_1_51 or JAAITA010000017_1_1 or JAAITA010000017_1_2 or JAAITA010000026_1_31 | -
Gal-beta1->3GalNAc-beta1->4Gal-beta1->4Glc-beta1->1'Cer galactohydrolase | H2O + GA1 → GA2 + alpha-D-Galactose | cytosol | 3.2.1.23 | JAAITA010000003_1_59 or JAAITA010000006_1_51 or JAAITA010000017_1_1 or JAAITA010000017_1_2 or JAAITA010000026_1_31 | -
R05549 | H2O + Manninotriose → Melibiose + alpha-D-Galactose | cytosol | 3.2.1.22 | JAAITA010000009_1_29 or JAAITA010000009_1_45 or JAAITA010000009_1_47 | -

Subsystem: MUC-GLYCAN DEG